Pantothenate and CoA biosynthesis in Clostridium botulinum CDC_1436
Subsystem of 1408283.5 (emmamglass/PATHGENN), a genome-scale metabolic model of Clostridium botulinum CDC_1436. It holds 11 reactions and 10 genes.
The model file names no subsystems; reactions are grouped by the subsystem or pathway that their identifiers have in BiGG, VMH, KEGG or MetaCyc, so a group may be only a fragment of its pathway.
Gene identifiers with a prefix, such as cbo:CBO3522, appear to be sequence matches in KEGG and can belong to other species.

reaction | equation | compartment | EC | gene rule | PMID
rxn02128_c: ATP:pantothenate 4'-phosphotransferase | Pantetheine + ATP <-> Phosphopantetheine + ADP + H+ | cytosol | 2.7.1.33, 2.7.1.34 | cbo:CBO3522 | -
rxn32643_c: Pantetheine-Phosphate Adenylyltransferase | ATP + Phosphopantetheine -> Dephospho-CoA + PPi | cytosol | 2.7.7.3 | cbi:CLJ_B2723 | -
rxn33067_c: Dephospho-Coa Kinase | ATP + Dephospho-CoA -> ADP + CoA + H+ | cytosol | 2.7.1.24 | cbi:CLJ_B3272 | -
rxn12510_c: ATP:pantothenate 4'-phosphotransferase | PAN + ATP <-> 4-phosphopantothenate + ADP + H+ | cytosol | 2.7.1.33 | cbo:CBO3522 | -
rxn09177_c: (R)-4'-Phosphopantothenate:L-Cysteine Ligase | 4-phosphopantothenate + CTP + L-Cysteine -> PPi + CMP + 2 H+ + (R)-4'-Phosphopantothenoyl-L-cysteine | cytosol | 6.3.2.5 | cbi:CLJ_B2742 | -
rxn03047_c: ATP:pantothenate 4'-phosphotransferase | N-Pantothenoylcysteine + ATP <-> (R)-4'-Phosphopantothenoyl-L-cysteine + ADP + H+ | cytosol | 2.7.1.33 | cbo:CBO3522 | -
rxn02341_c: N-[(R)-4'-Phosphopantothenoyl]-L-cysteine carboxy-lyase | (R)-4'-Phosphopantothenoyl-L-cysteine + H+ -> CO2 + Phosphopantetheine | cytosol | 4.1.1.36 | cbi:CLJ_B2742 | -
rxn37906_c: (R)-Pantoate:NADP+ 2-oxidoreductase | NADP + Pantoate <-> 2-Dehydropantoate + NADPH + H+ | cytosol | 1.1.1.169 | cbi:CLJ_B1211 or sdz:Asd1617_00381 | -
rxn30578_c: 3-CH3-2-OXOBUTANOATE-OH-CH3-XFER-RXN | H2O + 3-Methyl-2-oxobutanoate + 5-10-Methylenetetrahydrofolate <-> Tetrahydrofolate + 2-Dehydropantoate | cytosol | 2.1.2.11 | cbi:CLJ_B0494 | -
rxn06023_c: CoA:apo-[acyl-carrier-protein] pantetheinephosphotransferase | apo-ACP + CoA <-> Adenosine 3-5-bisphosphate + ACP | cytosol | 2.7.8.-, 2.7.8.7 | cbi:CLJ_B2822 or cbi:CLJ_B3704 | -
rxn32553_c: 2,3-Dihydroxy-3-methylbutanoate hydro-lyase | 2,3-Dihydroxy-isovalerate -> H2O + 3-Methyl-2-oxobutanoate | cytosol | 4.2.1.9 | cbi:CLJ_B0345 | -

Genes: cbo:CBO3522, cbi:CLJ_B2742, cbi:CLJ_B1211, sdz:Asd1617_00381, cbi:CLJ_B2822, cbi:CLJ_B3704, cbi:CLJ_B0494, cbi:CLJ_B2723, cbi:CLJ_B0345, cbi:CLJ_B3272